Generated by homology with MetaCyc database (JunGeng/Microbiota-D3): inosine-5'-phosphate biosynthesis III
Organism: an organism or community that the file does not name
3 reactions and 4 genes.

- IMP + H2O <=> 5-formamido-1-(5-phospho-D-ribosyl)-imidazole-4-carboxamide in the system. inosine monophosphate cyclohydrolase;IMP cyclohydrolase (EC 3.5.4.10), encoded by WP_024726355.1. Rhea 18448; KEGG R01127.
- ATP + L-aspartate + 5-amino-1-(5-phospho-D-ribosyl)imidazole-4-carboxylate => ADP + 5'-phosphoribosyl-4-(N-succinocarboxamide)-5-aminoimidazole + H+ + phosphate in the system. phosphoribosylaminoimidazole-succinocarboxamide synthase;phosphoribosylamidoimidazole-succinocarboxamide synthetase (EC 6.3.2.6), encoded by WP_002574466.1. Rhea 22628; KEGG R04591.
- 5'-phosphoribosyl-4-(N-succinocarboxamide)-5-aminoimidazole <=> 5-amino-1-(5-phospho-D-ribosyl)imidazole-4-carboxamide + fumarate in the system. adenylosuccinate lyase;SAICAR lyase;5'-phosphoribosyl-4-(N-succinocarboxamide)-5-aminoimidazole lyase (EC 4.3.2.2), encoded by WP_002574468.1 or WP_002578250.1. Rhea 23923; KEGG R04559.

Genes: WP_024726355.1, WP_002574468.1, WP_002578250.1, WP_002574466.1